1736229.0 (lanl/friendlyNets): molybdenum cofactor biosynthesis
Organism: Devosia sp. Leaf64
6 reactions and 5 genes.
The model file names no subsystems; reactions are grouped by the subsystem or pathway that their identifiers have in BiGG, VMH, KEGG or MetaCyc, so a group may be only a fragment of its pathway.

reaction | equation | compartment | EC | gene rule | PMID
rxn21729_c0: adenylyltransferase and sulfurtransferase MOCS3 | Carboxyadenylated-MPT-synthases + PPi -> MPT-Synthases + ATP | cytosol | 2.7.7.80 | WP_062628790.1 | -
rxn24830_c0: thiocarboxylated molybdopterin synthase:cyclic pyranopterin monophosphate sulfurtransferase | Molybdopterin + 2 MPT-Synthases -> H2O + 8-amino-2,12,12-trihydroxy-4,4a,5a,6,9,10,11,11a,12,12a-decahydro-[1,3,2]dioxaphosphinino[4',5':5,6]pyrano[3,2-g]pteridine 2-oxide + 2 Thiocarboxylated-MPT-synthases | cytosol | 2.8.1.12 | WP_062631635.1 | -
rxn41896_c0 | 8-amino-2,12,12-trihydroxy-4,4a,5a,6,9,10,11,11a,12,12a-decahydro-[1,3,2]dioxaphosphinino[4',5':5,6]pyrano[3,2-g]pteridine 2-oxide + 2 Thiocarboxylated-MPT-synthases + H2O <-> Molybdopterin + 2 C-terminal Gly-Gly residue + 4 H+ | cytosol | 2.8.1.12 | WP_062631635.1 | -
rxn45996_c0 | H2O + (8S)-3',8-cyclo-7,8-dihydroguanosine 5'-triphosphate <-> PPi + 8-amino-2,12,12-trihydroxy-4,4a,5a,6,9,10,11,11a,12,12a-decahydro-[1,3,2]dioxaphosphinino[4',5':5,6]pyrano[3,2-g]pteridine 2-oxide | cytosol | 4.6.1.17 | WP_062631289.1 | -
rxn45425_c0 | A(H2) + S-Adenosyl-L-methionine + GTP <-> 5'-Deoxyadenosine + an oxidized electron carrier + (8S)-3',8-cyclo-7,8-dihydroguanosine 5'-triphosphate + L-Methionine + H+ | cytosol | 4.1.99.22 | WP_062631340.1 | -
rxn16583_c0: adenylyl-molybdopterin:molybdate molybdate transferase (AMP-forming) | Molybdate + 5'-O-{[({[(5aR,8R,9aR)-2-amino-4-oxo-6-sulfanyl-7-sulfido-3,5,5a,8,9a,10-hexahydro-4H-pyrano[3,2-g]pteridin-8-yl]methoxy}phosphinato)oxy]phosphinato}adenosine + H+ -> Mo-molybdopterin + H2O + AMP | cytosol | 2.10.1.1 | WP_062631288.1 | -